One subsystem of Gut microbiome atlas model msp_0103, a genome-scale metabolic model of [Clostridium] innocuum (metagenomic species pangenome msp_0103): 63 reactions.
The model file names no subsystems; reactions are grouped by the subsystem or pathway that their identifiers have in BiGG, VMH, KEGG or MetaCyc, so a group may be only a fragment of its pathway.

1. ATP phosphohydrolase (protein-secreting), EC 3.6.1.3, 3.6.1.5, 3.6.1.8, 3.6.1.15, 3.6.3.1, 3.6.3.2, 3.6.3.3, 3.6.3.4, 3.6.3.5, 3.6.3.6, 3.6.3.7, 3.6.3.8, 3.6.3.9, 3.6.3.10, 3.6.3.11, 3.6.3.12, 3.6.3.14, 3.6.3.15, 3.6.3.16, 3.6.3.17, 3.6.3.18, 3.6.3.19, 3.6.3.20, 3.6.3.21, 3.6.3.22, 3.6.3.23, 3.6.3.24, 3.6.3.25, 3.6.3.26, 3.6.3.27, 3.6.3.28, 3.6.3.29, 3.6.3.30, 3.6.3.31, 3.6.3.32, 3.6.3.33, 3.6.3.34, 3.6.3.35, 3.6.3.36, 3.6.3.37, 3.6.3.38, 3.6.3.39, 3.6.3.40, 3.6.3.41, 3.6.3.42, 3.6.3.43, 3.6.3.44, 3.6.3.46, 3.6.3.47, 3.6.3.48, 3.6.3.49, 3.6.3.50, 3.6.3.51, 3.6.3.52, 3.6.3.53, 3.6.4.1, 3.6.4.2, 3.6.4.3, 3.6.4.4, 3.6.4.5, 3.6.4.6, 3.6.4.7, 3.6.4.8, 3.6.4.9, 3.6.4.10, 3.6.4.11, 3.6.1.-
   H2O + ATP → ADP + Phosphate + H+  (cytosol)

2. ATP pyrophosphate-lyase (cyclizing), EC 4.6.1.1
   ATP → PPi + cAMP  (cytosol)

3. Adenosine 3',5'-phosphate 5'-nucleotidohydrolase, EC 3.1.4.17
   H2O + cAMP → AMP  (cytosol)

4. ATP:AMP phosphotransferase, EC 2.7.4.3
   ATP + AMP ⇌ 2 ADP  (cytosol)

5. Adenosine 5'-monophosphate phosphohydrolase, EC 3.1.3.5, 3.1.3.5
   H2O + AMP → Phosphate + H+ + Adenosine  (cytosol)

6. Adenosine:orthophosphate ribosyltransferase, EC 2.4.2.1
   Phosphate + H+ + Adenosine ⇌ Adenine + Ribose 1-phosphate  (cytosol)

7. AMP:pyrophosphate phosphoribosyltransferase, EC 2.4.2.7, 2.4.2.8
   PRPP + Adenine → PPi + AMP  (cytosol)

8. Adenine aminohydrolase, EC 3.5.4.2
   H2O + H+ + Adenine → NH3 + HYXN  (cytosol)

9. IMP:pyrophosphate phosphoribosyltransferase, EC 2.4.2.8
   PRPP + HYXN → PPi + IMP  (cytosol)

10. Inosine 5'-monophosphate phosphohydrolase, EC 3.1.3.5, 3.1.3.5
   H2O + IMP → Phosphate + H+ + Inosine  (cytosol)

11. inosine:orthophosphate ribosyltransferase, EC 2.4.2.1, 2.4.2.15
   Phosphate + H+ + Inosine ⇌ HYXN + Ribose 1-phosphate  (cytosol)

12. Xanthine:NAD+ oxidoreductase, EC 1.17.1.4, 1.1.1.204
   H2O + NAD + HYXN ⇌ NADH + H+ + XAN  (cytosol)

13. xanthine:NAD+ oxidoreductase, EC 1.17.1.4, 1.1.1.204
   H2O + NAD + XAN → NADH + H+ + Urate  (cytosol)

14. XMP:pyrophosphate phosphoribosyltransferase, EC 2.4.2.22, 2.4.2.8
   PRPP + XAN → PPi + XMP  (cytosol)

15. IMP:NAD+ oxidoreductase, EC 1.1.1.205
   H2O + NAD + IMP ⇌ NADH + H+ + XMP  (cytosol)

16. Xanthosine-5'-phosphate:ammonia ligase (AMP-forming), EC 6.3.4.1, 6.3.5.2
   ATP + NH3 + XMP ⇌ PPi + AMP + H+ + GMP  (cytosol)

17. ATP:(d)GMP phosphotransferase, EC 2.7.4.8
   ATP + GMP ⇌ ADP + GDP  (cytosol)

18. Guanosine 5'-monophosphate phosphohydrolase, EC 3.1.3.5, 3.1.3.5
   H2O + GMP → Phosphate + H+ + Guanosine  (cytosol)

19. guanosine:orthophosphate ribosyltransferase, EC 2.4.2.1, 2.4.2.15
   Phosphate + H+ + Guanosine ⇌ Guanine + Ribose 1-phosphate  (cytosol)

20. GMP:pyrophosphate phosphoribosyltransferase, EC 2.4.2.7, 2.4.2.8, 2.4.2.22
   PRPP + Guanine → PPi + GMP  (cytosol)

21. Deoxyguanosine:orthophosphate ribosyltransferase, EC 2.4.2.1, 2.4.2.4
   Phosphate + H+ + Deoxyguanosine ⇌ Guanine + deoxyribose-1-phosphate  (cytosol)

22. Deoxyadenosine:orthophosphate ribosyltransferase, EC 2.4.2.1, 2.4.2.4
   Phosphate + H+ + Deoxyadenosine ⇌ Adenine + deoxyribose-1-phosphate  (cytosol)

23. Deoxyinosine:orthophosphate ribosyltransferase, EC 2.4.2.1, 2.4.2.4
   Phosphate + H+ + Deoxyinosine ⇌ HYXN + deoxyribose-1-phosphate  (cytosol)

24. Xanthosine:orthophosphate ribosyltransferase, EC 2.4.2.1
   Phosphate + H+ + Xanthosine ⇌ XAN + Ribose 1-phosphate  (cytosol)

25. Xanthosine-5'-phosphate:L-glutamine amido-ligase (AMP-forming), EC 6.3.5.2
   H2O + ATP + L-Glutamine + XMP → PPi + AMP + L-Glutamate + H+ + GMP  (cytosol)

26. Xanthosine 5'-phosphate phosphohydrolase, EC 3.1.3.5, 3.1.3.5
   H2O + XMP → Phosphate + H+ + Xanthosine  (cytosol)

27. IMP 1,2-hydrolase (decyclizing), EC 3.5.4.10
   H2O + IMP ⇌ FAICAR  (cytosol)

28. IMP:L-aspartate ligase (GDP-forming), EC 6.3.4.4
   GTP + L-Aspartate + IMP ⇌ Phosphate + GDP + 2 H+ + Adenylosuccinate  (cytosol)

29. N6-(1,2-Dicarboxyethyl)AMP AMP-lyase, EC 4.3.2.2
   Adenylosuccinate ⇌ AMP + Fumarate  (cytosol)

30. 1-(5'-Phosphoribosyl)-5-amino-4-(N-succinocarboxamide)-imidazole, EC 4.3.2.2
   SAICAR ⇌ Fumarate + AICAR  (cytosol)

31. 10-Formyltetrahydrofolate:5'-phosphoribosyl-5-amino-4-, EC 2.1.2.3
   10-Formyltetrahydrofolate + AICAR → Tetrahydrofolate + FAICAR  (cytosol)

32. P1,P4-Bis(5'-adenosyl) tetraphosphate nucleotidohydrolase, EC 3.6.1.17
   H2O + AppppA → ATP + AMP  (cytosol)

33. ATP:nucleoside-diphosphate phosphatransferase, EC 2.7.4.6
   ATP + GDP ⇌ ADP + GTP  (cytosol)

34. ATP:nucleoside-diphosphate phosphatransferase, EC 2.7.4.6
   ATP + NDP ⇌ ADP + NTP  (cytosol)

35. Guanosine 5'-triphosphate pyrophosphohydrolase, EC 3.6.1.8, 3.6.1.19
   H2O + GTP → PPi + GMP  (cytosol)

36. ATP:GTP 3'-pyrophosphotransferase, EC 2.7.6.5
   ATP + GTP → AMP + Guanosine 5'-triphosphate,3'-diphosphate  (cytosol)

37. GTP:pyruvate O2-phosphotransferase, EC 2.7.1.40
   GDP + Phosphoenolpyruvate → Pyruvate + GTP  (cytosol)

38. GTP pyrophosphate-lyase (cyclizing), EC 4.6.1.1, 4.6.1.2
   GTP → PPi + cGMP  (cytosol)

39. ATP:nucleoside-diphosphate phosphatransferase, EC 2.7.4.6
   ATP + IDP ⇌ ADP + ITP  (cytosol)

40. Inosine 5'-triphosphate pyrophosphohydrolase, EC 3.6.1.8, 3.6.1.19
   H2O + ITP → PPi + IMP  (cytosol)

41. ADPribose ribophosphohydrolase, EC 3.6.1.13
   H2O + ADPribose → AMP + ribose-5-phosphate  (cytosol)

42. 5-Phosphoribosylamine:pyrophosphate phosphoribosyltransferase, EC 2.4.2.14
   H2O + L-Glutamine + PRPP → PPi + L-Glutamate + 5-Phosphoribosylamine  (cytosol)

43. 5-Phospho-D-ribosylamine:glycine ligase (ADP-forming), EC 6.3.4.13
   ATP + Glycine + 5-Phosphoribosylamine → ADP + Phosphate + H+ + GAR  (cytosol)

44. 10-Formyltetrahydrofolate:5'-phosphoribosylglycinamide, EC 2.1.2.2
   10-Formyltetrahydrofolate + GAR → H+ + Tetrahydrofolate + N-Formyl-GAR  (cytosol)

45. 5'-Phosphoribosylformylglycinamide:L-glutamine amido-ligase, EC 6.3.5.3
   H2O + ATP + L-Glutamine + N-Formyl-GAR → ADP + Phosphate + L-Glutamate + H+ + 5'-Phosphoribosylformylglycinamidine  (cytosol)

46. 2-(Formamido)-N1-(5-phosphoribosyl)acetamidine cyclo-ligase, EC 6.3.3.1
   ATP + 5'-Phosphoribosylformylglycinamidine ⇌ ADP + Phosphate + H+ + AIR  (cytosol)

47. P1,P4-Bis(5'-nucleosyl)-tetraphosphate nucleotidohydrolase, EC 3.6.1.17
   H2O + GppppG → GTP + GMP  (cytosol)

48. allantoate amidinohydrolase (decarboxylating), EC 3.5.3.9
   H2O + 2 H+ + Allantoate → CO2 + NH3 + Ureidoglycine  (cytosol)

49. P1,P4-Bis(5'-nucleosyl)-tetraphosphate nucleotidohydrolase, EC 3.6.1.17
   H2O + XppppX → XMP + XTP  (cytosol)

50. XTP pyrophosphohydrolase, EC 3.6.1.19
   H2O + XTP → PPi + XMP  (cytosol)

51. ATP:nucleoside-diphosphate phosphatransferase, EC 2.7.4.6
   ATP + dIDP ⇌ ADP + dITP  (cytosol)

52. 2'-Deoxyinosine-5'-triphosphate pyrophosphohydrolase, EC 3.6.1.19
   H2O + dITP → PPi + dIMP  (cytosol)

53. 1-(5'-Phosphoribosyl)-5-amino-4-imidazolecarboxamide:pyrophosphate, EC 2.4.2.7
   PRPP + 5-Amino-4-imidazolecarboxyamide → PPi + AICAR  (cytosol)

54. 1-(5-Phosphoribosyl)-5-amino-4-carboxyimidazole:L-aspartate ligase, EC 6.3.2.6
   ATP + L-Aspartate + 5'-Phosphoribosyl-4-carboxy-5-aminoimidazole → ADP + Phosphate + 2 H+ + SAICAR  (cytosol)

55. 5-carboxyamino-1-(5-phospho-D-ribosyl)imidazole carboxymutase, EC 5.4.99.18
   5'-Phosphoribosyl-4-carboxy-5-aminoimidazole → H+ + 5-phosphoribosyl-5-carboxyaminoimidazole  (cytosol)

56. Ribonucleotide reductase: GDP, EC 1.17.4.1
   GDP + trdrd → H2O + dGDP + trdox  (cytosol)

57. ATP:nucleoside-diphosphate phosphatransferase, EC 2.7.4.6
   ATP + dGDP ⇌ ADP + dGTP  (cytosol)

58. 2'-Deoxyguanosine 5'-triphosphate pyrophosphohydrolase, EC 3.6.1.19
   H2O + dGTP → PPi + dGMP  (cytosol)

59. 2'-Deoxyguanosine 5'-monophosphate phosphohydrolase, EC 3.1.3.5, 3.1.3.5
   H2O + dGMP → Phosphate + H+ + Deoxyguanosine  (cytosol)

60. dGTP triphosphohydrolase, EC 3.1.5.1
   H+ + Deoxyguanosine + Triphosphate → H2O + dGTP  (cytosol)

61. ATP:(d)GMP phosphotransferase, EC 2.7.4.12, 2.7.4.8
   ATP + dGMP ⇌ ADP + dGDP  (cytosol)

62. dATP:pyruvate O2-phosphotransferase, EC 2.7.1.40
   Phosphoenolpyruvate + dGDP → Pyruvate + dGTP  (cytosol)

63. Ribonucleotide reductase: GTP, EC 1.17.4.2
   GTP + trdrd → H2O + dGTP + trdox  (cytosol)

Subsystem: Purine metabolism